One subsystem of 2016_01_12_model (marichards/methanococcus), a genome-scale metabolic model of an organism or community that the file does not name: 9 reactions and 7 genes.

1. 7,8-didemethyl-8-hydroxy-5-deazariboflavin synthetase
   H2O + 2 NADP + 4--1-D-Ribitylamino-5-aminouracil + p-hydroxyphenylpyruvate <=> 2 H+ + 2 NADPH + NH3 + Oxalate + 7,8-didemethyl-8-hydroxy-5-deazariboflavin  (cytosol)
   Genes: mmp0876 and mmp0056

2. LPPG:Fo 2-phospho-L-lactate transferase
   7,8-didemethyl-8-hydroxy-5-deazariboflavin + lactyl-(2)-diphospho-(5')-guanosine <=> GMP + Coenzyme_F420-0[c0]  (cytosol)
   Genes: mmp0404

3. gamma-F420-0:gamma-L-glutamate ligase
   GTP + L-Glutamate + Coenzyme_F420-0[c0] <=> H+ + Phosphate + GDP + Coenzyme_F420-1[c0]  (cytosol)
   Genes: mmp0937

4. gamma-F420-1:gamma-L-glutamate ligase
   GTP + L-Glutamate + Coenzyme_F420-1[c0] <=> H+ + Phosphate + Coenzyme F420 + GDP  (cytosol)
   Genes: mmp0937

5. gamma-F420-2:gamma-L-glutamate ligase
   GTP + L-Glutamate + Coenzyme F420 <=> H+ + Phosphate + GDP + Coenzyme_F420-3[c0]  (cytosol)
   Genes: mmp0170

6. (S)-lactaldehyde:NAD+ oxidoreductase, EC 1.2.1.21, 1.2.1.22
   H2O + NAD + L-Lactaldehyde <=> 2 H+ + NADH + L-Lactate  (cytosol)
   Genes: mmp1487

7. 2-phospho-L-lactate synthase
   GTP + L-Lactate <=> H+ + GDP + 2-phospho-L-lactate  (cytosol)

8. LPPG synthetase
   H+ + GTP + 2-phospho-L-lactate <=> PPi + lactyl-(2)-diphospho-(5')-guanosine  (cytosol)
   Genes: mmp0117

9. Hydroxypyruvaldehyde phosphate reductase
   NADH + Hydroxypyruvaldehyde phosphate <=> NAD + Glyceraldehyde3-phosphate  (cytosol)

Genes: mmp0876, mmp0056, mmp1487, mmp0117, mmp0404, mmp0937, mmp0170

Subsystem: Coenzyme F420 Biosynthesis